AGORA2 Streptococcus pneumoniae 2090008: Starch and sucrose metabolism
Organism: Streptococcus pneumoniae 2090008
19 reactions and 7 genes.

1. Amylomaltase (maltotriose) (AMALT1), EC 2.4.1.25
   Maltose + maltotriose -> D-glucose + Maltotetraose  (cytosol)
   Genes: AMCSP20_RS13835

2. beta-glucosidase (methyl-alpha-D-glucoside) (MADGBG), EC 3.2.1.21
   H2O + alpha-Methyl-D-glucoside <-> D-glucose + methanol  (cytosol)
   Genes: AMCSP20_RS05160 or AMCSP20_RS13275

3. beta-glucosidase (MBDGBG), EC 3.2.1.21
   H2O + beta-Methylglucoside <-> D-glucose + methanol  (cytosol)
   Genes: AMCSP20_RS05160 or AMCSP20_RS13275

4. Amylomaltase (maltotetraose) (AMALT2), EC 2.4.1.25
   Maltose + Maltotetraose -> D-glucose + maltopentaose  (cytosol)
   Genes: AMCSP20_RS13835

5. Amylomaltase (maltopentaose) (AMALT3), EC 2.4.1.25
   Maltose + maltopentaose -> D-glucose + Maltohexaose  (cytosol)
   Genes: AMCSP20_RS13835

6. Amylomaltase (maltohexaose) (AMALT4), EC 2.4.1.25
   Maltose + Maltohexaose -> D-glucose + maltoheptaose  (cytosol)
   Genes: AMCSP20_RS13835

7. Maltodextrin phosphorylase (maltoheptaose) (MLTP3), EC 2.4.1.1
   maltoheptaose + phosphate <-> D-Glucose 1-phosphate + Maltohexaose  (cytosol)
   Genes: AMCSP20_RS13830

8. Maltodextrin phosphorylase (maltopentaose) (MLTP1), EC 2.4.1.1
   maltopentaose + phosphate <-> D-Glucose 1-phosphate + Maltotetraose  (cytosol)
   Genes: AMCSP20_RS13830

9. Maltodextrin phosphorylase (maltohexaose) (MLTP2), EC 2.4.1.1
   Maltohexaose + phosphate <-> D-Glucose 1-phosphate + maltopentaose  (cytosol)
   Genes: AMCSP20_RS13830

10. Alpha-Amylase, Extracellular (Glygn2 -> Glygn4) (AMY2e)
   glycogen, structure 2 (glycogenin-1,6-{7[1,4-Glc], 4[1,4-Glc]}) + 8 H2O -> 8 D-glucose + glycogen, structure 4 (glycogenin-1,6-{2[1,4-Glc], [1,4-Glc]})  (extracellular space)

11. Oligo-1, 6-Glucosidase (Glygn4 -> Glygn5), Extracellular (O16G1e)
   glycogen, structure 4 (glycogenin-1,6-{2[1,4-Glc], [1,4-Glc]}) + H2O -> D-glucose + glycogen, structure 5 (glycogenin-2[1,4-Glc])  (extracellular space)

12. Glucoamylase, Extracellular (Glygn5 -> Malt) (GAMYe)
   glycogen, structure 5 (glycogenin-2[1,4-Glc]) + H2O -> Tyr-194 of apo-glycogenin protein (primer for glycogen synthesis) + Maltose  (extracellular space)

13. 1,4-beta-D-Glucan glucohydrolase (BGLA), EC 3.2.1.21
   cellobiose + H2O -> 2 D-glucose  (cytosol)
   Genes: AMCSP20_RS05160 or AMCSP20_RS13275

14. beta-fructofuranosidase (FFSD), EC 3.2.1.26
   H2O + Sucrose 6-phosphate -> D-Fructose + D-Glucose 6-phosphate  (cytosol)

15. glycogen synthase (ADPGlc) (GLCS1), EC 2.4.1.21
   ADP alpha-D-glucoside(2-) -> ADP + Glycogen + H+  (cytosol)
   Genes: AMCSP20_RS09115

16. glycogen phosphorylase (GLCP)
   Glycogen + phosphate -> D-Glucose 1-phosphate  (cytosol)
   Genes: AMCSP20_RS13830

17. Alpha-Glucosidase (MALT), EC 3.2.1.20
   H2O + Maltose -> 2 D-glucose  (cytosol)
   Genes: AMCSP20_RS05350

18. maltose-6-phosphate hydrolase (MALT6PH), EC 3.2.1.122
   H2O + Maltose 6-phosphate -> D-Glucose 6-phosphate + D-glucose  (cytosol)

19. trehalose-6-phosphate hydrolase (TRE6PH), EC 3.2.1.93
   H2O + alpha,alpha-Trehalose 6-phosphate -> D-Glucose 6-phosphate + D-glucose  (cytosol)
   Genes: AMCSP20_RS12370